D-Alanine metabolism in Solibacter usitatus (strain Ellin6076)
Subsystem of Path2Models BMID000000140853, a genome-scale metabolic model of Solibacter usitatus (strain Ellin6076). It holds 2 reactions and 5 genes.
The model assigns no subsystems; reactions are grouped by the KEGG pathway of their KEGG reaction, so a group may be only a fragment of its pathway. Arrows are two-way because the pipeline did not curate directions.

1. D-alanine:D-alanine ligase (ADP-forming) (MNXR614_i), EC 6.3.2.4
   H(+) + D-alanyl-D-alanine + ADP + phosphate ⇌ 2 D-alanine zwitterion + ATP  (intracellular)
   Genes: Acid_2799 or MetaCyc_GHSK_2827_MONOMER

2. alanine racemase (MNXR626_i), EC 5.1.1.1
   D-alanine zwitterion ⇌ L-alanine zwitterion  (intracellular)
   Genes: Acid_7398 or MetaCyc_GHSK_2035_MONOMER or MetaCyc_GHSK_7449_MONOMER

Genes: Acid_2799, MetaCyc_GHSK_2827_MONOMER, Acid_7398, MetaCyc_GHSK_2035_MONOMER, MetaCyc_GHSK_7449_MONOMER